AGORA2 Escherichia coli KTE137: Transport, periplasmatic (part 6 of 6)
Organism: Escherichia coli KTE137
1137 reactions.

- SCH 57871 [extracellular space] ⇌ SCH 57871 [periplasm]. SCH 57871 diffusion extracellular to periplasm, no gene assigned.
- selenite [extracellular space] ⇌ selenite [periplasm]. selenite diffusion extracellular to periplasm, no gene assigned.
- selenate [extracellular space] ⇌ selenate [periplasm]. selenate diffusion extracellular to periplasm, no gene assigned.
- D-serine [extracellular space] ⇌ D-serine [periplasm]. D-serine diffusion extracellular to periplasm, no gene assigned.
- H+ [periplasm] + D-serine [periplasm] ⇌ H+ [cytosol] + D-serine [cytosol]. d_Serine transport via proton symport, periplasmatic, no gene assigned.
- L-serine [extracellular space] ⇌ L-serine [periplasm]. L-serine diffusion extracellular to periplasm, no gene assigned.
- H+ [periplasm] + L-serine [periplasm] → H+ [cytosol] + L-serine [cytosol]. Major Facilitator (Mfs) Tcdb:2.A.18.8.1, periplasmatic, no gene assigned.
- L-serine [periplasm] ⇌ L-serine [cytosol]. Major Facilitator (Mfs) Tcdb:2.A.1.44.1, periplasmatic, no gene assigned.
- Nw 1689 Acyl Glucuronide [extracellular space] ⇌ Nw 1689 Acyl Glucuronide [periplasm]. Nw 1689 Acyl Glucuronide diffusion extracellular to periplasm, no gene assigned.
- H+ [periplasm] + Nw 1689 Acyl Glucuronide [periplasm] → H+ [cytosol] + Nw 1689 Acyl Glucuronide [cytosol]. Glucuronate transport in via proton symport Nw 1689 Acyl Glucuronide, periplasmatic, no gene assigned.
- Nw 1689 (N-Dealkylated Safinamide) [cytosol] → Nw 1689 (N-Dealkylated Safinamide) [periplasm]. beta-glucuronidase reaction product export Nw 1689 (N-Dealkylated Safinamide), periplasmatic, no gene assigned.
- Nw 1689 (N-Dealkylated Safinamide) [extracellular space] ⇌ Nw 1689 (N-Dealkylated Safinamide) [periplasm]. Nw 1689 (N-Dealkylated Safinamide) diffusion extracellular to periplasm, no gene assigned.
- Sulfathiazole Glucuronide [extracellular space] ⇌ Sulfathiazole Glucuronide [periplasm]. Sulfathiazole Glucuronide diffusion extracellular to periplasm, no gene assigned.
- H+ [periplasm] + Sulfathiazole Glucuronide [periplasm] → H+ [cytosol] + Sulfathiazole Glucuronide [cytosol]. Glucuronate transport in via proton symport Sulfathiazole Glucuronide, periplasmatic, no gene assigned.
- Sulfathiazole [cytosol] → Sulfathiazole [periplasm]. beta-glucuronidase reaction product export Sulfathiazole, periplasmatic, no gene assigned.
- Sulfathiazole [extracellular space] ⇌ Sulfathiazole [periplasm]. Sulfathiazole diffusion extracellular to periplasm, no gene assigned.
- Siroheme [extracellular space] ⇌ Siroheme [periplasm]. Siroheme diffusion extracellular to periplasm, no gene assigned.
- ATP [cytosol] + H2O [cytosol] + Siroheme [periplasm] → ADP [cytosol] + H+ [cytosol] + phosphate [cytosol] + Siroheme [cytosol]. Siroheme transport via ABC system, periplasmatic, no gene assigned.
- simvastatin-acyl-glucuronide [extracellular space] ⇌ simvastatin-acyl-glucuronide [periplasm]. simvastatin-acyl-glucuronide diffusion extracellular to periplasm, no gene assigned.
- H+ [periplasm] + simvastatin-acyl-glucuronide [periplasm] → H+ [cytosol] + simvastatin-acyl-glucuronide [cytosol]. Glucuronate transport in via proton symport simvastatin-acyl-glucuronide, periplasmatic, no gene assigned.
- 2-Sulfamoylacetylphenol Glucuronide [extracellular space] ⇌ 2-Sulfamoylacetylphenol Glucuronide [periplasm]. 2-Sulfamoylacetylphenol Glucuronide diffusion extracellular to periplasm, no gene assigned.
- H+ [periplasm] + 2-Sulfamoylacetylphenol Glucuronide [periplasm] → H+ [cytosol] + 2-Sulfamoylacetylphenol Glucuronide [cytosol]. Glucuronate transport in via proton symport 2-Sulfamoylacetylphenol Glucuronide, periplasmatic, no gene assigned.
- 2-Sulfamoylacetylphenol [cytosol] → 2-Sulfamoylacetylphenol [periplasm]. beta-glucuronidase reaction product export 2-Sulfamoylacetylphenol, periplasmatic, no gene assigned.
- 2-Sulfamoylacetylphenol [extracellular space] ⇌ 2-Sulfamoylacetylphenol [periplasm]. 2-Sulfamoylacetylphenol diffusion extracellular to periplasm, no gene assigned.
- simvastatin dihydroxy acid form [cytosol] → simvastatin dihydroxy acid form [periplasm]. beta-glucuronidase reaction product export simvastatin dihydroxy acid form, periplasmatic, no gene assigned.
- simvastatin dihydroxy acid form [extracellular space] ⇌ simvastatin dihydroxy acid form [periplasm]. simvastatin dihydroxy acid form diffusion extracellular to periplasm, no gene assigned.
- SN38 glucuronide [extracellular space] ⇌ SN38 glucuronide [periplasm]. SN38 glucuronide diffusion extracellular to periplasm, no gene assigned.
- H+ [periplasm] + SN38 glucuronide [periplasm] → H+ [cytosol] + SN38 glucuronide [cytosol]. Glucuronate transport in via proton symport SN38 glucuronide, periplasmatic, no gene assigned.
- SN-38 [cytosol] → SN-38 [periplasm]. beta-glucuronidase reaction product export SN-38 (active metabolite of irinotecan), periplasmatic, no gene assigned.
- SN-38 [extracellular space] ⇌ SN-38 [periplasm]. SN-38 diffusion extracellular to periplasm, no gene assigned.
- sulfate [extracellular space] ⇌ sulfate [periplasm]. sulfate diffusion extracellular to periplasm, no gene assigned.
- H+ [periplasm] + sulfate [periplasm] ⇌ H+ [cytosol] + sulfate [cytosol]. sulfate transport in via proton symport, periplasmatic, no gene assigned.
- ATP [cytosol] + H2O [cytosol] + sulfate [periplasm] → ADP [cytosol] + H+ [cytosol] + phosphate [cytosol] + sulfate [cytosol]. sulfate transport via ABC system, periplasmatic (EC 3.6.3.25), no gene assigned.
- Spermidine [extracellular space] ⇌ Spermidine [periplasm]. Spermidine diffusion extracellular to periplasm, no gene assigned.
- ATP [cytosol] + H2O [cytosol] + Spermidine [periplasm] → ADP [cytosol] + H+ [cytosol] + phosphate [cytosol] + Spermidine [cytosol]. spermidine transport via ABC system, periplasmatic (EC 3.6.3.31), no gene assigned.
- Sulfinpyrazone Glucuronide [extracellular space] ⇌ Sulfinpyrazone Glucuronide [periplasm]. Sulfinpyrazone Glucuronide diffusion extracellular to periplasm, no gene assigned.
- H+ [periplasm] + Sulfinpyrazone Glucuronide [periplasm] → H+ [cytosol] + Sulfinpyrazone Glucuronide [cytosol]. Glucuronate transport in via proton symport Sulfinpyrazone Glucuronide, periplasmatic, no gene assigned.
- Sulfinpyrazone Sulfone Glucuronide [extracellular space] ⇌ Sulfinpyrazone Sulfone Glucuronide [periplasm]. Sulfinpyrazone Sulfone Glucuronide diffusion extracellular to periplasm, no gene assigned.
- H+ [periplasm] + Sulfinpyrazone Sulfone Glucuronide [periplasm] → H+ [cytosol] + Sulfinpyrazone Sulfone Glucuronide [cytosol]. Glucuronate transport in via proton symport Sulfinpyrazone Sulfone Glucuronide, periplasmatic, no gene assigned.
- Sulfinpyrazone Sulfone [cytosol] → Sulfinpyrazone Sulfone [periplasm]. beta-glucuronidase reaction product export Sulfinpyrazone Sulfone, periplasmatic, no gene assigned.
- Sulfinpyrazone Sulfone [extracellular space] ⇌ Sulfinpyrazone Sulfone [periplasm]. Sulfinpyrazone Sulfone diffusion extracellular to periplasm, no gene assigned.
- Sulfinpyrazone [cytosol] → Sulfinpyrazone [periplasm]. beta-glucuronidase reaction product export Sulfinpyrazone, periplasmatic, no gene assigned.
- Sulfinpyrazone [extracellular space] ⇌ Sulfinpyrazone [periplasm]. Sulfinpyrazone diffusion extracellular to periplasm, no gene assigned.
- Sitagliptin M3 (Ether Glucuronide Conjugate Of A Hydroxylated Derivative) [extracellular space] ⇌ Sitagliptin M3 (Ether Glucuronide Conjugate Of A Hydroxylated Derivative) [periplasm]. Sitagliptin M3 (Ether Glucuronide Conjugate Of A Hydroxylated Derivative) diffusion extracellular to periplasm, no gene assigned.
- H+ [periplasm] + Sitagliptin M3 (Ether Glucuronide Conjugate Of A Hydroxylated Derivative) [periplasm] → H+ [cytosol] + Sitagliptin M3 (Ether Glucuronide Conjugate Of A Hydroxylated Derivative) [cytosol]. Glucuronate transport in via proton symport Sitagliptin M3 (Ether Glucuronide Conjugate Of A Hydroxylated Derivative), periplasm... <Preview truncated at 128 characters>, no gene assigned.
- Sitagliptin M4 (N-Carbomyl Glucuronide Conjugate) [extracellular space] ⇌ Sitagliptin M4 (N-Carbomyl Glucuronide Conjugate) [periplasm]. Sitagliptin M4 (N-Carbomyl Glucuronide Conjugate) diffusion extracellular to periplasm, no gene assigned.
- H+ [periplasm] + Sitagliptin M4 (N-Carbomyl Glucuronide Conjugate) [periplasm] → H+ [cytosol] + Sitagliptin M4 (N-Carbomyl Glucuronide Conjugate) [cytosol]. Glucuronate transport in via proton symport Sitagliptin M4 (N-Carbomyl Glucuronide Conjugate), periplasmatic, no gene assigned.
- Sitagliptin [cytosol] → Sitagliptin [periplasm]. beta-glucuronidase reaction product export Sitagliptin, periplasmatic, no gene assigned.
- Sitagliptin [extracellular space] ⇌ Sitagliptin [periplasm]. Sitagliptin diffusion extracellular to periplasm, no gene assigned.
- Stachyose [extracellular space] ⇌ Stachyose [periplasm]. Stachyose diffusion extracellular to periplasm, no gene assigned.
- ATP [cytosol] + H2O [cytosol] + Stachyose [periplasm] → ADP [cytosol] + H+ [cytosol] + phosphate [cytosol] + Stachyose [cytosol]. stachyose transport via ABC system (import), periplasmatic, no gene assigned.
- Sucrose [extracellular space] ⇌ Sucrose [periplasm]. Sucrose diffusion extracellular to periplasm, no gene assigned.
- Phosphoenolpyruvate [cytosol] + Sucrose [periplasm] → Pyruvate [cytosol] + Sucrose 6-phosphate [cytosol]. sucrose transport via PEP:Pyr PTS, periplasmatic, no gene assigned.
- sulfoacetate [extracellular space] ⇌ sulfoacetate [periplasm]. sulfoacetate diffusion extracellular to periplasm, no gene assigned.
- ATP [cytosol] + H2O [cytosol] + sulfoacetate [periplasm] → ADP [cytosol] + H+ [cytosol] + phosphate [cytosol] + sulfoacetate [cytosol]. sulfoacetate transport via ABC system, periplasmatic, no gene assigned.
- S-4-Hydroxywarfarin Glucuronate [extracellular space] ⇌ S-4-Hydroxywarfarin Glucuronate [periplasm]. S-4-Hydroxywarfarin Glucuronate diffusion extracellular to periplasm, no gene assigned.
- S-4-Hydroxywarfarin Glucuronate [periplasm] + H+ [periplasm] → S-4-Hydroxywarfarin Glucuronate [cytosol] + H+ [cytosol]. Glucuronate transport in via proton symport S-4-Hydroxywarfarin Glucuronate, periplasmatic, no gene assigned.
- S-4-Hydroxywarfarin [cytosol] → S-4-Hydroxywarfarin [periplasm]. beta-glucuronidase reaction product export S-4-Hydroxywarfarin, periplasmatic, no gene assigned.
- S-4-Hydroxywarfarin [extracellular space] ⇌ S-4-Hydroxywarfarin [periplasm]. S-4-Hydroxywarfarin diffusion extracellular to periplasm, no gene assigned.
- S-6-Hydroxywarfarin Glucuronate [extracellular space] ⇌ S-6-Hydroxywarfarin Glucuronate [periplasm]. S-6-Hydroxywarfarin Glucuronate diffusion extracellular to periplasm, no gene assigned.
- S-6-Hydroxywarfarin Glucuronate [periplasm] + H+ [periplasm] → S-6-Hydroxywarfarin Glucuronate [cytosol] + H+ [cytosol]. Glucuronate transport in via proton symport S-6-Hydroxywarfarin Glucuronate, periplasmatic, no gene assigned.
- S-6-Hydroxywarfarin [cytosol] → S-6-Hydroxywarfarin [periplasm]. beta-glucuronidase reaction product export S-6-Hydroxywarfarin, periplasmatic, no gene assigned.
- S-6-Hydroxywarfarin [extracellular space] ⇌ S-6-Hydroxywarfarin [periplasm]. S-6-Hydroxywarfarin diffusion extracellular to periplasm, no gene assigned.
- D-Tagaturonate [extracellular space] ⇌ D-Tagaturonate [periplasm]. D-Tagaturonate diffusion extracellular to periplasm, no gene assigned.
- ATP [cytosol] + H2O [cytosol] + D-Tagaturonate [periplasm] → ADP [cytosol] + H+ [cytosol] + phosphate [cytosol] + D-Tagaturonate [cytosol]. D-Tagaturonate transport via ABC system, periplasmatic, no gene assigned.
- N-(2-Methyl-3-Chlorophenyl)-Anthranilic Acid [extracellular space] ⇌ N-(2-Methyl-3-Chlorophenyl)-Anthranilic Acid [periplasm]. N-(2-Methyl-3-Chlorophenyl)-Anthranilic Acid diffusion extracellular to periplasm, no gene assigned.
- H+ [periplasm] + N-(2-Methyl-3-Chlorophenyl)-Anthranilic Acid [periplasm] → H+ [cytosol] + N-(2-Methyl-3-Chlorophenyl)-Anthranilic Acid [cytosol]. Glucuronate transport in via proton symport N-(2-Methyl-3-Chlorophenyl)-Anthranilic Acid, periplasmatic, no gene assigned.
- Taurine [extracellular space] ⇌ Taurine [periplasm]. Taurine diffusion extracellular to periplasm, no gene assigned.
- ATP [cytosol] + H2O [cytosol] + Taurine [periplasm] → ADP [cytosol] + H+ [cytosol] + phosphate [cytosol] + Taurine [cytosol]. taurine transport via ABC system, periplasmatic (EC 3.6.3.36), no gene assigned.
- taurocholate [extracellular space] ⇌ taurocholate [periplasm]. Taurocholate diffusion extracellular to periplasm, no gene assigned.
- taurochenodeoxycholate [extracellular space] ⇌ taurochenodeoxycholate [periplasm]. taurochenodeoxycholate diffusion extracellular to periplasm, no gene assigned.
- Taurodeoxycholic acid [extracellular space] ⇌ Taurodeoxycholic acid [periplasm]. Taurodeoxycholic acid diffusion extracellular to periplasm, no gene assigned.
- Troglitazone Glucuronide [extracellular space] ⇌ Troglitazone Glucuronide [periplasm]. Troglitazone Glucuronide diffusion extracellular to periplasm, no gene assigned.
- H+ [periplasm] + Troglitazone Glucuronide [periplasm] → H+ [cytosol] + Troglitazone Glucuronide [cytosol]. Glucuronate transport in via proton symport Troglitazone Glucuronide, periplasmatic, no gene assigned.
- Troglitazone [cytosol] → Troglitazone [periplasm]. beta-glucuronidase reaction product export Troglitazone, periplasmatic, no gene assigned.
- Troglitazone [extracellular space] ⇌ Troglitazone [periplasm]. Troglitazone diffusion extracellular to periplasm, no gene assigned.
- 5,6,7,8-Tetrahydrofolate [cytosol] → 5,6,7,8-Tetrahydrofolate [periplasm]. Tetrahydrofolate secretion, periplasmatic, no gene assigned.
- 5,6,7,8-Tetrahydrofolate [extracellular space] ⇌ 5,6,7,8-Tetrahydrofolate [periplasm]. 5,6,7,8-Tetrahydrofolate diffusion extracellular to periplasm, no gene assigned.
- Thiamin [extracellular space] ⇌ Thiamin [periplasm]. Thiamin diffusion extracellular to periplasm, no gene assigned.
- ATP [cytosol] + H2O [cytosol] + Thiamin [periplasm] → ADP [cytosol] + H+ [cytosol] + phosphate [cytosol] + Thiamin [cytosol]. thiamine transport via ABC system, periplasmatic, no gene assigned.
- H+ [cytosol] + Thiamin [periplasm] ⇌ H+ [periplasm] + Thiamin [cytosol]. Thiamine Transport in via Proton Antiport, periplasmatic, no gene assigned.
- L-threonine [extracellular space] ⇌ L-threonine [periplasm]. L-threonine diffusion extracellular to periplasm, no gene assigned.
- H+ [periplasm] + L-threonine [periplasm] ⇌ H+ [cytosol] + L-threonine [cytosol]. L-threonine reversible transport via proton symport, periplasmatic, no gene assigned.
- thiomethyl-sulphoxide-conjugate-acetaminophen [cytosol] → thiomethyl-sulphoxide-conjugate-acetaminophen [periplasm]. beta-glucuronidase reaction product export thiomethyl-sulphoxide-conjugate-acetaminophen, periplasmatic, no gene assigned.
- thiomethyl-sulphoxide-conjugate-acetaminophen [extracellular space] ⇌ thiomethyl-sulphoxide-conjugate-acetaminophen [periplasm]. thiomethyl-sulphoxide-conjugate-acetaminophen diffusion extracellular to periplasm, no gene assigned.
- Thymidine [extracellular space] ⇌ Thymidine [periplasm]. Thymidine diffusion extracellular to periplasm, no gene assigned.
- H+ [periplasm] + Thymidine [periplasm] ⇌ H+ [cytosol] + Thymidine [cytosol]. Thymidine Transport in via Proton Symport Reversible, periplasmatic, no gene assigned.
- Tolfenamic Acid 1A [cytosol] → Tolfenamic Acid 1A [periplasm]. beta-glucuronidase reaction product export Tolfenamic Acid 1A, periplasmatic, no gene assigned.
- Tolfenamic Acid 1A [extracellular space] ⇌ Tolfenamic Acid 1A [periplasm]. Tolfenamic Acid 1A diffusion extracellular to periplasm, no gene assigned.
- Tolfenamic Acid 1B [cytosol] → Tolfenamic Acid 1B [periplasm]. beta-glucuronidase reaction product export Tolfenamic Acid 1B, periplasmatic, no gene assigned.
- Tolfenamic Acid 1B [extracellular space] ⇌ Tolfenamic Acid 1B [periplasm]. Tolfenamic Acid 1B diffusion extracellular to periplasm, no gene assigned.
- Tolfenamic Acid 1X [cytosol] → Tolfenamic Acid 1X [periplasm]. beta-glucuronidase reaction product export Tolfenamic Acid 1X, periplasmatic, no gene assigned.
- Tolfenamic Acid 1X [extracellular space] ⇌ Tolfenamic Acid 1X [periplasm]. Tolfenamic Acid 1X diffusion extracellular to periplasm, no gene assigned.
- Tolfenamic Acid 2A [cytosol] → Tolfenamic Acid 2A [periplasm]. beta-glucuronidase reaction product export Tolfenamic Acid 2A, periplasmatic, no gene assigned.
- Tolfenamic Acid 2A [extracellular space] ⇌ Tolfenamic Acid 2A [periplasm]. Tolfenamic Acid 2A diffusion extracellular to periplasm, no gene assigned.
- Tolfenamic Acid 2 [cytosol] → Tolfenamic Acid 2 [periplasm]. beta-glucuronidase reaction product export Tolfenamic Acid 2, periplasmatic, no gene assigned.
- Tolfenamic Acid 2 [extracellular space] ⇌ Tolfenamic Acid 2 [periplasm]. Tolfenamic Acid 2 diffusion extracellular to periplasm, no gene assigned.
- Tolfenamic Acid 3 [cytosol] → Tolfenamic Acid 3 [periplasm]. beta-glucuronidase reaction product export Tolfenamic Acid 3, periplasmatic, no gene assigned.
- Tolfenamic Acid 3 [extracellular space] ⇌ Tolfenamic Acid 3 [periplasm]. Tolfenamic Acid 3 diffusion extracellular to periplasm, no gene assigned.
- Tolfenamic Acid 4 [cytosol] → Tolfenamic Acid 4 [periplasm]. beta-glucuronidase reaction product export Tolfenamic Acid 4, periplasmatic, no gene assigned.
- Tolfenamic Acid 4 [extracellular space] ⇌ Tolfenamic Acid 4 [periplasm]. Tolfenamic Acid 4 diffusion extracellular to periplasm, no gene assigned.
- N-(2-Hydroxymethyl-3-Chlorophenyl)-Anthranilic Acid [extracellular space] ⇌ N-(2-Hydroxymethyl-3-Chlorophenyl)-Anthranilic Acid [periplasm]. N-(2-Hydroxymethyl-3-Chlorophenyl)-Anthranilic Acid  diffusion extracellular to periplasm, no gene assigned.
- H+ [periplasm] + N-(2-Hydroxymethyl-3-Chlorophenyl)-Anthranilic Acid [periplasm] → H+ [cytosol] + N-(2-Hydroxymethyl-3-Chlorophenyl)-Anthranilic Acid [cytosol]. Glucuronate transport in via proton symport N-(2-Hydroxymethyl-3-Chlorophenyl)-Anthranilic Acid, periplasmatic, no gene assigned.
- N-(2-Hydroxymethyl-3-Chloro-4-Hydroxyphenyl)-Anthranilic Acid [extracellular space] ⇌ N-(2-Hydroxymethyl-3-Chloro-4-Hydroxyphenyl)-Anthranilic Acid [periplasm]. N-(2-Hydroxymethyl-3-Chloro-4-Hydroxyphenyl)-Anthranilic Acid  diffusion extracellular to periplasm, no gene assigned.
- H+ [periplasm] + N-(2-Hydroxymethyl-3-Chloro-4-Hydroxyphenyl)-Anthranilic Acid [periplasm] → H+ [cytosol] + N-(2-Hydroxymethyl-3-Chloro-4-Hydroxyphenyl)-Anthranilic Acid [cytosol]. Glucuronate transport in via proton symport N-(2-Hydroxymethyl-3-Chloro-4-Hydroxyphenyl)-Anthranilic Acid, periplasmatic, no gene assigned.
- N-(2-Formyl-3-Chlorophenyl) Anthranilic Acid [extracellular space] ⇌ N-(2-Formyl-3-Chlorophenyl) Anthranilic Acid [periplasm]. N-(2-Formyl-3-Chlorophenyl) Anthranilic Acid  diffusion extracellular to periplasm, no gene assigned.
- H+ [periplasm] + N-(2-Formyl-3-Chlorophenyl) Anthranilic Acid [periplasm] → H+ [cytosol] + N-(2-Formyl-3-Chlorophenyl) Anthranilic Acid [cytosol]. Glucuronate transport in via proton symport N-(2-Formyl-3-Chlorophenyl) Anthranilic Acid, periplasmatic, no gene assigned.
- Tolfenamic Acid M4A [extracellular space] ⇌ Tolfenamic Acid M4A [periplasm]. Tolfenamic Acid M4A diffusion extracellular to periplasm, no gene assigned.
- H+ [periplasm] + Tolfenamic Acid M4A [periplasm] → H+ [cytosol] + Tolfenamic Acid M4A [cytosol]. Glucuronate transport in via proton symport Tolfenamic Acid M4A, periplasmatic, no gene assigned.
- N-(2-Methyl-3- Chloro-4-Hydroxyphenyl)-Anthranilic Acid [extracellular space] ⇌ N-(2-Methyl-3- Chloro-4-Hydroxyphenyl)-Anthranilic Acid [periplasm]. N-(2-Methyl-3- Chloro-4-Hydroxyphenyl)-Anthranilic Acid  diffusion extracellular to periplasm, no gene assigned.
- H+ [periplasm] + N-(2-Methyl-3- Chloro-4-Hydroxyphenyl)-Anthranilic Acid [periplasm] → H+ [cytosol] + N-(2-Methyl-3- Chloro-4-Hydroxyphenyl)-Anthranilic Acid [cytosol]. Glucuronate transport in via proton symport N-(2-Methyl-3- Chloro-4-Hydroxyphenyl)-Anthranilic Acid, periplasmatic, no gene assigned.
- Tolfenamic Acid M5A [extracellular space] ⇌ Tolfenamic Acid M5A [periplasm]. Tolfenamic Acid M5A diffusion extracellular to periplasm, no gene assigned.
- H+ [periplasm] + Tolfenamic Acid M5A [periplasm] → H+ [cytosol] + Tolfenamic Acid M5A [cytosol]. Glucuronate transport in via proton symport Tolfenamic Acid M5A, periplasmatic, no gene assigned.
- Tolfenamic Acid M5B [extracellular space] ⇌ Tolfenamic Acid M5B [periplasm]. Tolfenamic Acid M5B diffusion extracellular to periplasm, no gene assigned.
- H+ [periplasm] + Tolfenamic Acid M5B [periplasm] → H+ [cytosol] + Tolfenamic Acid M5B [cytosol]. Glucuronate transport in via proton symport Tolfenamic Acid M5B, periplasmatic, no gene assigned.
- N-(2-Methyl-3-Chloro-5-Hydroxyphenyl)-Anthranilic Acid [extracellular space] ⇌ N-(2-Methyl-3-Chloro-5-Hydroxyphenyl)-Anthranilic Acid [periplasm]. N-(2-Methyl-3-Chloro-5-Hydroxyphenyl)-Anthranilic Acid  diffusion extracellular to periplasm, no gene assigned.
- H+ [periplasm] + N-(2-Methyl-3-Chloro-5-Hydroxyphenyl)-Anthranilic Acid [periplasm] → H+ [cytosol] + N-(2-Methyl-3-Chloro-5-Hydroxyphenyl)-Anthranilic Acid [cytosol]. Glucuronate transport in via proton symport N-(2-Methyl-3-Chloro-5-Hydroxyphenyl)-Anthranilic Acid, periplasmatic, no gene assigned.
- N-(2-Methyl-3-Chloro-5-Hydroxyphenyl)-Anthranilic Acid [cytosol] → N-(2-Methyl-3-Chloro-5-Hydroxyphenyl)-Anthranilic Acid [periplasm]. beta-glucuronidase reaction product export N-(2-Methyl-3-Chloro-5-Hydroxyphenyl)-Anthranilic Acid, periplasmatic, no gene assigned.
- N-(2-Carboxy-3-Chlorophenyl)-Anthranilic Acid [extracellular space] ⇌ N-(2-Carboxy-3-Chlorophenyl)-Anthranilic Acid [periplasm]. N-(2-Carboxy-3-Chlorophenyl)-Anthranilic Acid  diffusion extracellular to periplasm, no gene assigned.
- H+ [periplasm] + N-(2-Carboxy-3-Chlorophenyl)-Anthranilic Acid [periplasm] → H+ [cytosol] + N-(2-Carboxy-3-Chlorophenyl)-Anthranilic Acid [cytosol]. Glucuronate transport in via proton symport N-(2-Carboxy-3-Chlorophenyl)-Anthranilic Acid, periplasmatic, no gene assigned.
- N-(2-Methyl-3-Chloro-4-Metoxyphenyl)-Anthranilic Acid [extracellular space] ⇌ N-(2-Methyl-3-Chloro-4-Metoxyphenyl)-Anthranilic Acid [periplasm]. N-(2-Methyl-3-Chloro-4-Metoxyphenyl)-Anthranilic Acid  diffusion extracellular to periplasm, no gene assigned.
- H+ [periplasm] + N-(2-Methyl-3-Chloro-4-Metoxyphenyl)-Anthranilic Acid [periplasm] → H+ [cytosol] + N-(2-Methyl-3-Chloro-4-Metoxyphenyl)-Anthranilic Acid [cytosol]. Glucuronate transport in via proton symport N-(2-Methyl-3-Chloro-4-Metoxyphenyl)-Anthranilic Acid, periplasmatic, no gene assigned.
- Tolfenamic Acid [cytosol] → Tolfenamic Acid [periplasm]. beta-glucuronidase reaction product export Tolfenamic Acid, periplasmatic, no gene assigned.
- Tolfenamic Acid [extracellular space] ⇌ Tolfenamic Acid [periplasm]. Tolfenamic Acid diffusion extracellular to periplasm, no gene assigned.
- Telmisartan Glucuronide [extracellular space] ⇌ Telmisartan Glucuronide [periplasm]. Telmisartan Glucuronide diffusion extracellular to periplasm, no gene assigned.
- H+ [periplasm] + Telmisartan Glucuronide [periplasm] → H+ [cytosol] + Telmisartan Glucuronide [cytosol]. Glucuronate transport in via proton symport Telmisartan Glucuronide, periplasmatic, no gene assigned.
- Telmisartan [cytosol] → Telmisartan [periplasm]. beta-glucuronidase reaction product export Telmisartan, periplasmatic, no gene assigned.
- Telmisartan [extracellular space] ⇌ Telmisartan [periplasm]. Telmisartan diffusion extracellular to periplasm, no gene assigned.
- thiomethyl-conjugate-acetaminophen [cytosol] → thiomethyl-conjugate-acetaminophen [periplasm]. beta-glucuronidase reaction product export thiomethyl-conjugate-acetaminophen, periplasmatic, no gene assigned.
- thiomethyl-conjugate-acetaminophen [extracellular space] ⇌ thiomethyl-conjugate-acetaminophen [periplasm]. thiomethyl-conjugate-acetaminophen diffusion extracellular to periplasm, no gene assigned.
- Trimethylamine N-oxide [extracellular space] ⇌ Trimethylamine N-oxide [periplasm]. Trimethylamine N-oxide diffusion extracellular to periplasm, no gene assigned.
- trimethylamine [extracellular space] ⇌ trimethylamine [periplasm]. trimethylamine diffusion extracellular to periplasm, no gene assigned.
- Tolcapone N-Acetyl Amino Glucuronide [extracellular space] ⇌ Tolcapone N-Acetyl Amino Glucuronide [periplasm]. Tolcapone N-Acetyl Amino Glucuronide diffusion extracellular to periplasm, no gene assigned.
- H+ [periplasm] + Tolcapone N-Acetyl Amino Glucuronide [periplasm] → H+ [cytosol] + Tolcapone N-Acetyl Amino Glucuronide [cytosol]. Glucuronate transport in via proton symport Tolcapone N-Acetyl Amino Glucuronide, periplasmatic, no gene assigned.
- Tolcapone N-Acetyl Amino Metabolite [cytosol] → Tolcapone N-Acetyl Amino Metabolite [periplasm]. beta-glucuronidase reaction product export Tolcapone N-Acetyl Amino Metabolite, periplasmatic, no gene assigned.
- Tolcapone N-Acetyl Amino Metabolite [extracellular space] ⇌ Tolcapone N-Acetyl Amino Metabolite [periplasm]. Tolcapone N-Acetyl Amino Metabolite diffusion extracellular to periplasm, no gene assigned.
- Tolcapone Amine Glucuronide [extracellular space] ⇌ Tolcapone Amine Glucuronide [periplasm]. Tolcapone Amine Glucuronide diffusion extracellular to periplasm, no gene assigned.
- H+ [periplasm] + Tolcapone Amine Glucuronide [periplasm] → H+ [cytosol] + Tolcapone Amine Glucuronide [cytosol]. Glucuronate transport in via proton symport Tolcapone Amine Glucuronide, periplasmatic, no gene assigned.
- Tolcapone Amine Derivative [cytosol] → Tolcapone Amine Derivative [periplasm]. beta-glucuronidase reaction product export Tolcapone Amine Derivative, periplasmatic, no gene assigned.
- Tolcapone Amine Derivative [extracellular space] ⇌ Tolcapone Amine Derivative [periplasm]. Tolcapone Amine Derivative diffusion extracellular to periplasm, no gene assigned.
- Tolcapone 3-Beta-D-Glucuronide [extracellular space] ⇌ Tolcapone 3-Beta-D-Glucuronide [periplasm]. Tolcapone 3-Beta-D-Glucuronide diffusion extracellular to periplasm, no gene assigned.
- H+ [periplasm] + Tolcapone 3-Beta-D-Glucuronide [periplasm] → H+ [cytosol] + Tolcapone 3-Beta-D-Glucuronide [cytosol]. Glucuronate transport in via proton symport Tolcapone 3-Beta-D-Glucuronide, periplasmatic, no gene assigned.
- Tolcapone [cytosol] → Tolcapone [periplasm]. beta-glucuronidase reaction product export Tolcapone?Ñ?è, periplasmatic, no gene assigned.
- Tolcapone [extracellular space] ⇌ Tolcapone [periplasm]. Tolcapone?Ñ?è diffusion extracellular to periplasm, no gene assigned.
- Tempol Hydroxylamine [cytosol] → Tempol Hydroxylamine [periplasm]. beta-glucuronidase reaction product export Tempol Hydroxylamine, periplasmatic, no gene assigned.
- Tempol Hydroxylamine [extracellular space] ⇌ Tempol Hydroxylamine [periplasm]. Tempol Hydroxylamine diffusion extracellular to periplasm, no gene assigned.
- Tempol 1-O-Glucuronide And 4-O-Glucoside [extracellular space] ⇌ Tempol 1-O-Glucuronide And 4-O-Glucoside [periplasm]. Tempol 1-O-Glucuronide And 4-O-Glucoside diffusion extracellular to periplasm, no gene assigned.
- H+ [periplasm] + Tempol 1-O-Glucuronide And 4-O-Glucoside [periplasm] → H+ [cytosol] + Tempol 1-O-Glucuronide And 4-O-Glucoside [cytosol]. Glucuronate transport in via proton symport Tempol 1-O-Glucuronide And 4-O-Glucoside, periplasmatic, no gene assigned.
- Tempol 4-O-Glucuronide [extracellular space] ⇌ Tempol 4-O-Glucuronide [periplasm]. Tempol 4-O-Glucuronide diffusion extracellular to periplasm, no gene assigned.
- H+ [periplasm] + Tempol 4-O-Glucuronide [periplasm] → H+ [cytosol] + Tempol 4-O-Glucuronide [cytosol]. Glucuronate transport in via proton symport Tempol 4-O-Glucuronide, periplasmatic, no gene assigned.
- Tempol 4-O-Glucoside [cytosol] → Tempol 4-O-Glucoside [periplasm]. beta-glucuronidase reaction product export Tempol 4-O-Glucoside, periplasmatic, no gene assigned.
- Tempol 4-O-Glucoside [extracellular space] ⇌ Tempol 4-O-Glucoside [periplasm]. Tempol 4-O-Glucoside diffusion extracellular to periplasm, no gene assigned.
- Trehalose [extracellular space] ⇌ Trehalose [periplasm]. Trehalose diffusion extracellular to periplasm, no gene assigned.
- Phosphoenolpyruvate [cytosol] + Trehalose [periplasm] → Pyruvate [cytosol] + alpha,alpha-Trehalose 6-phosphate [cytosol]. trehalose transport via PEP:Pyr PTS, periplasmatic (EC 2.7.1.69), no gene assigned.
- L-tryptophan [extracellular space] ⇌ L-tryptophan [periplasm]. L-tryptophan diffusion extracellular to periplasm, no gene assigned.
- H+ [periplasm] + L-tryptophan [periplasm] ⇌ H+ [cytosol] + L-tryptophan [cytosol]. L-tryptophan reversible transport via proton symport, periplasmatic, no gene assigned.
- thiomethyl-sulphoxide-acetaminophen-glucuronide [extracellular space] ⇌ thiomethyl-sulphoxide-acetaminophen-glucuronide [periplasm]. thiomethyl-sulphoxide-acetaminophen-glucuronide diffusion extracellular to periplasm, no gene assigned.
- H+ [periplasm] + thiomethyl-sulphoxide-acetaminophen-glucuronide [periplasm] → H+ [cytosol] + thiomethyl-sulphoxide-acetaminophen-glucuronide [cytosol]. Glucuronate transport in via proton symport thiomethyl-sulphoxide-acetaminophen-glucuronide, periplasmatic, no gene assigned.
- thiosulfate(2-) [extracellular space] ⇌ thiosulfate(2-) [periplasm]. thiosulfate(2-) diffusion extracellular to periplasm, no gene assigned.
- ATP [cytosol] + H2O [cytosol] + thiosulfate(2-) [periplasm] → ADP [cytosol] + H+ [cytosol] + phosphate [cytosol] + thiosulfate(2-) [cytosol]. thiosulfate transport via ABC system, periplasmatic (EC 3.6.3.25), no gene assigned.
- tetradecanoate (n-C14:0) [extracellular space] ⇌ tetradecanoate (n-C14:0) [periplasm]. tetradecanoate (n-C14:0) diffusion extracellular to periplasm, no gene assigned.
- H+ [periplasm] + tetradecanoate (n-C14:0) [periplasm] → H+ [cytosol] + tetradecanoate (n-C14:0) [cytosol]. Tetradecanoate transport via proton symport, periplasmatic, no gene assigned.
- L-tyrosine [extracellular space] ⇌ L-tyrosine [periplasm]. L-tyrosine diffusion extracellular to periplasm, no gene assigned.
- H+ [periplasm] + L-tyrosine [periplasm] ⇌ H+ [cytosol] + L-tyrosine [cytosol]. L-tyrosine reversible transport via proton symport, periplasmatic, no gene assigned.
- uracil [extracellular space] ⇌ uracil [periplasm]. uracil diffusion extracellular to periplasm, no gene assigned.
- H+ [periplasm] + uracil [periplasm] → H+ [cytosol] + uracil [cytosol]. uracil transport in via proton symport, periplasmatic, no gene assigned.
- Uridine [extracellular space] ⇌ Uridine [periplasm]. Uridine diffusion extracellular to periplasm, no gene assigned.
- H+ [periplasm] + Uridine [periplasm] ⇌ H+ [cytosol] + Uridine [cytosol]. Uridine Transport in via Proton Symport Reversible, periplasmatic, no gene assigned.
- L-valine [extracellular space] ⇌ L-valine [periplasm]. L-valine diffusion extracellular to periplasm, no gene assigned.
- ATP [cytosol] + H2O [cytosol] + L-valine [periplasm] → ADP [cytosol] + H+ [cytosol] + phosphate [cytosol] + L-valine [cytosol]. L-valine transport via ABC system, periplasmatic, no gene assigned.
- H+ [periplasm] + L-valine [periplasm] ⇌ H+ [cytosol] + L-valine [cytosol]. L-valine reversible transport via proton symport, periplasmatic, no gene assigned.
- Xanthine [extracellular space] ⇌ Xanthine [periplasm]. Xanthine diffusion extracellular to periplasm, no gene assigned.
- H+ [periplasm] + Xanthine [periplasm] → H+ [cytosol] + Xanthine [cytosol]. xanthine transport in via proton symport, periplasmatic, no gene assigned.
- xanthosine [extracellular space] ⇌ xanthosine [periplasm]. xanthosine diffusion extracellular to periplasm, no gene assigned.
- H+ [periplasm] + xanthosine [periplasm] ⇌ H+ [cytosol] + xanthosine [cytosol]. Xanthosine transport via proton symport (periplasm), periplasmatic, no gene assigned.
- aldehydo-D-xylose [extracellular space] ⇌ aldehydo-D-xylose [periplasm]. aldehydo-D-xylose diffusion extracellular to periplasm, no gene assigned.
- ATP [cytosol] + H2O [cytosol] + aldehydo-D-xylose [periplasm] → ADP [cytosol] + H+ [cytosol] + phosphate [cytosol] + aldehydo-D-xylose [cytosol]. D-xylose transport via ABC system, periplasmatic, no gene assigned.
- aldehydo-D-xylose [periplasm] ⇌ aldehydo-D-xylose [cytosol]. D-Xylose Reversible Transport, periplasmatic, no gene assigned.
- Zinc [extracellular space] ⇌ Zinc [periplasm]. Zinc diffusion extracellular to periplasm, no gene assigned.
- ATP [cytosol] + H2O [cytosol] + Zinc [periplasm] → ADP [cytosol] + H+ [cytosol] + phosphate [cytosol] + Zinc [cytosol]. zinc transport via ABC system, periplasmatic (EC 3.6.3.5), no gene assigned.